Phenylalanine metabolism in Zymomonas mobilis subsp. mobilis ZM4 = ATCC 31821
Subsystem of Supplementary_file_1_iZM516 (AaroncrowAries/etiZM564), a genome-scale metabolic model of Zymomonas mobilis subsp. mobilis ZM4 = ATCC 31821. It holds 3 reactions and 6 genes.
The model file names no subsystems; reactions are grouped by the subsystem or pathway that their identifiers have in BiGG, VMH, KEGG or MetaCyc, so a group may be only a fragment of its pathway.

reaction | equation | compartment | EC | gene rule | PMID
rxn00493: L-Phenylalanine:2-oxoglutarate aminotransferase | 2-Oxoglutarate + L-Phenylalanine <=> L-Glutamate + Phenylpyruvate | cytosol | 2.6.1.1, 2.6.1.5, 2.6.1.57 | hisC1 [ZMO1_ZMO0002] or (hisC4 [ZMO1_ZMO0562] and hisC1 [ZMO1_ZMO0002]) or (hisC2 [ZMO1_ZMO0421] and hisC1 [ZMO1_ZMO0002]) or (hisC3 [ZMO1_ZMO0560] and hisC1 [ZMO1_ZMO0002]) | -
rxn00497: L phenylalanine carboxy lyase phenylethylamine forming | L-Phenylalanine + H+ => CO2 + Phenethylamine | cytosol | 4.1.1.28, 4.1.1.53 | ppc [ZMO1_ZMO1496] | -
rxn01843: 2-phenylacetamide amidohydrolase | H2O + H+ + 2-Phenylacetamide <=> NH3 + PACT | cytosol | 3.5.1.4 | ZMO1_ZMO1370 | -